One subsystem of GCF_964250425.1 (pascalaldo/bigg_models_data), a genome-scale metabolic model of an organism or community that the file does not name: 7 reactions and 6 genes.
The model file names no subsystems; reactions are grouped by the subsystem or pathway that their identifiers have in BiGG, VMH, KEGG or MetaCyc, so a group may be only a fragment of its pathway.

1. Fumarase, EC 4.2.1.2
   Fumarate + H2O ⇌ L-Malate  (cytosol)
   Genes: CLOINNGCF_964250425_21930
   Rhea 12460, 12461; KEGG R01082; MetaNetX MNXR99705

2. Malate dehydrogenase, EC 1.1.1.299, 1.1.1.37
   L-Malate + NAD+ ⇌ H+ + NADH + Oxaloacetate  (cytosol)
   Genes: CLOINNGCF_964250425_06205
   Rhea 21432, 21433; KEGG R00342; MetaNetX MNXR101439

3. Citrate synthase, EC 2.3.3.1, 2.3.3.16, 2.3.3.3
   Acetyl-CoA + H2O + Oxaloacetate → Citrate + CoA + H+  (cytosol)
   Genes: CLOINNGCF_964250425_12370 or CLOINNGCF_964250425_16245
   Rhea 16845, 16846; KEGG R00351; MetaNetX MNXR96920

4. Aconitate hydratase, EC 4.2.1.3
   Citrate ⇌ Isocitrate  (cytosol)
   Genes: CLOINNGCF_964250425_16240
   Rhea 10336, 10337; KEGG R01324; MetaNetX MNXR95384

5. Aconitase (half-reaction B, Isocitrate hydro-lyase), EC 4.2.1.3
   Cis-Aconitate + H2O ⇌ Isocitrate  (cytosol)
   Genes: CLOINNGCF_964250425_16240
   Rhea 22144, 22145; KEGG R01900; MetaNetX MNXR95387

6. Isocitrate dehydrogenase (NADP), EC 1.1.1.42
   Isocitrate + NADP+ ⇌ 2-Oxoglutarate + CO2 + NADPH  (cytosol)
   Genes: CLOINNGCF_964250425_16250
   Rhea 19629, 19630; KEGG R00267; MetaNetX MNXR100781

7. Aconitase (half-reaction A, Citrate hydro-lyase), EC 4.2.1.3
   Citrate ⇌ Cis-Aconitate + H2O  (cytosol)
   Genes: CLOINNGCF_964250425_16240
   Rhea 10228, 10229; KEGG R01325; MetaNetX MNXR95386

Genes: CLOINNGCF_964250425_16240, CLOINNGCF_964250425_12370, CLOINNGCF_964250425_16245, CLOINNGCF_964250425_21930, CLOINNGCF_964250425_16250, CLOINNGCF_964250425_06205

Subsystem: Citric Acid Cycle